SRR9205560.asm1 (Gibbons-Lab/2021_microbiome_course_data): 4 hydroxyphenylacetate catabolism
Organism: an organism or community that the file does not name
5 reactions and 1 gene.
The model file names no subsystems; reactions are grouped by the subsystem or pathway that their identifiers have in BiGG, VMH, KEGG or MetaCyc, so a group may be only a fragment of its pathway.

- 4-Hydroxyphenylacetate + H+ + Nicotinamide adenine dinucleotide - reduced + O2 → 3-4-Dihydroxyphenylacetate + H2O + Nicotinamide adenine dinucleotide in the cytosol. 4 hydroxyphenylacetate 3 monooxygenase nadh (EC 1.14.14.9), no gene assigned.
- 3-4-Dihydroxyphenylacetate + O2 → 2-Hydroxy-5-carboxymethylmuconate-Semialdehyde + H+ in the cytosol. 3 4 dihydroxyphenylacetate 2 3 dioxygenase (EC 1.13.11.15), no gene assigned.
- 2-Hydroxy-5-carboxymethylmuconate-Semialdehyde + H2O + Nicotinamide adenine dinucleotide → 5-Carboxymethyl-2-hydroxymuconate + 2 H+ + Nicotinamide adenine dinucleotide - reduced in the cytosol. 4 carboxy 2 hydroxymuconate 6 semialdehyde dehydrogenase (EC 1.1.1.312, 1.2.1.60), no gene assigned.
- 5-Carboxymethyl-2-hydroxymuconate → 5-Carboxy-2-oxohept-3-enedioate in the cytosol. 5 carboxymethyl 2 hydroxymuconate delta isomerase (EC 5.3.3.10), no gene assigned.
- 5-Carboxy-2-oxohept-3-enedioate + H+ → 2-Hydroxyhepta-2-4-dienedioate + CO2 in the cytosol. 5 carboxy 2 oxohept 3 enedioate decarboxylation, encoded by k141_63_279.